One subsystem of 1781.90 (emmamglass/ProbioticsAndWomensHealth), a genome-scale metabolic model of Mycobacterium marinum: 4 reactions and 6 genes.
The model file names no subsystems; reactions are grouped by the subsystem or pathway that their identifiers have in BiGG, VMH, KEGG or MetaCyc, so a group may be only a fragment of its pathway.
Identifiers like ndk:I601_2734 are KEGG genes, often of other species, which seem to stand in for this genome's matching genes.

1. UDP-N-acetylmuramate:L-alanine ligase (ADP-forming), EC 6.3.2.8
   UDP-MurNAc + ATP + L-Alanine => UDP-N-acetylmuramoyl-L-alanine + ADP + Phosphate + H+  (cytosol)
   Genes: ndk:I601_2734 or tro:trd_0063 or mli:MULP_03416

2. UDP-N-acetylmuramoyl-L-alanine:D-glutamate ligase(ADP-forming), EC 6.3.2.9
   D-Glutamate + UDP-N-acetylmuramoyl-L-alanine + ATP => UDP-N-acetylmuramoyl-L-alanyl-D-glutamate + ADP + Phosphate + H+  (cytosol)
   Genes: mmi:MMAR_3195

3. D-Glutamine amidohydrolase, EC 3.5.1.2, 3.5.1.35, 3.5.1.38
   D-Glutamine + H2O => NH3 + D-Glutamate  (cytosol)
   Genes: mul:MUL_3484

4. Glutamate Racemase, EC 5.1.1.3
   L-Glutamate <=> D-Glutamate  (cytosol)
   Genes: mul:MUL_3925

Subsystem: D-Glutamine and D-glutamate metabolism